Path2Models BMID000000142529: D-Arginine and D-ornithine metabolism
Organism: Clostridium acetobutylicum (strain EA 2018)
3 reactions and 1 gene.
The model assigns no subsystems; reactions are grouped by the KEGG pathway of their KEGG reaction, so a group may be only a fragment of its pathway. Arrows are two-way because the pipeline did not curate directions.

- D-argininium(1+) + a 2-oxocarboxylate ⇌ 5-guanidino-2-oxopentanoate + a D-amino acid in the intracellular. D-Arginine:2-oxoglutarate aminotransferase (EC 2.6.1.21), encoded by CEA_G0803.
- D-ornithinium(1+) + a 2-oxocarboxylate ⇌ 5-amino-2-oxopentanoic acid zwitterion + a D-amino acid in the intracellular. D-Ornithine:2-oxoglutarate aminotransferase (EC 2.6.1.21), encoded by CEA_G0803.
- NH4(+) + 5-amino-2-oxopentanoic acid zwitterion + hydrogen peroxide ⇌ D-ornithinium(1+) + H2O + dioxygen in the intracellular. D-Ornithine:oxygen oxidoreductase (deaminating) (EC 1.4.3.3), encoded by CEA_G0803.